585528.11 (emmamglass/bacterialvaginosis_interactions): genome-scale metabolic model of Gardnerella vaginalis ATCC 14018 = JCM 11026
File 585528.11.sbml in the GitHub repository emmamglass/bacterialvaginosis_interactions.

The model has 820 reactions, 889 metabolites and 417 genes. Metabolites by compartment: cytosol 777, extracellular 112.
The model file names no subsystems; reactions are grouped by the subsystem or pathway that their identifiers have in BiGG, VMH, KEGG or MetaCyc, so a group may be only a fragment of its pathway.

Subsystems (reactions, genes):
- Exchange and demand reactions: 113, 0
- Reactions with no subsystem: 89, 49
- Transport: 65, 0
- Purine metabolism: 61, 52
- Pyrimidine metabolism: 34, 34
- Fatty acid biosynthesis: 33, 6
- Metabolism of xenobiotics by cytochrome P450: 20, 2
- Glycolysis / Gluconeogenesis: 18, 32
- Pentose phosphate pathway: 16, 21
- Cysteine and methionine metabolism: 15, 17
- Arginine and proline metabolism: 15, 12
- Phenylalanine, tyrosine and tryptophan biosynthesis: 14, 12
- One carbon pool by folate: 14, 10
- Starch and sucrose metabolism: 13, 19
- Amino sugar and nucleotide sugar metabolism: 13, 12
- Nicotinate and nicotinamide metabolism: 13, 14
- Glycine, serine and threonine metabolism: 11, 11
- Pantothenate and CoA biosynthesis: 11, 6
- Alanine, aspartate and glutamate metabolism: 9, 13
- Terpenoid backbone biosynthesis: 9, 6
- Folate biosynthesis: 8, 5
- Peptidoglycan biosynthesis: 8, 6
- Porphyrin and chlorophyll metabolism: 8, 9
- Thiamine metabolism: 8, 7
- Fructose and mannose metabolism: 7, 7
- Galactose metabolism: 7, 18
- Ubiquinone and other terpenoid-quinone biosynthesis: 7, 4
- Pentose and glucuronate interconversions: 7, 7
- Glycerophospholipid metabolism: 7, 6
- Glycerolipid metabolism: 6, 7
- Drug metabolism - other enzymes: 6, 5
- Streptomycin biosynthesis: 6, 12
- Sphingolipid metabolism: 6, 6
- Phenylalanine metabolism: 6, 10
- Tyrosine metabolism: 5, 5
- Propanoate metabolism: 5, 6
- Primary bile acid biosynthesis: 4, 1
- Aminobenzoate degradation: 4, 5
- Riboflavin metabolism: 4, 3
- Selenocompound metabolism: 4, 11
- Pyruvate metabolism: 4, 4
- Valine, leucine and isoleucine degradation: 4, 3
- Drug metabolism - cytochrome P450: 4, 2
- Vitamin B6 metabolism: 3, 2
- Carbon fixation in photosynthetic organisms: 3, 3
- Citrate cycle (TCA cycle): 3, 3
- Chloroalkane and chloroalkene degradation: 3, 3
- D-Glutamine and D-glutamate metabolism: 3, 4
- Nitrogen metabolism: 3, 5
- Lysine biosynthesis: 3, 5
- Glyoxylate and dicarboxylate metabolism: 3, 4
- Methane metabolism: 3, 3
- Valine, leucine and isoleucine biosynthesis: 3, 3
- Taurine and hypotaurine metabolism: 3, 2
- Cyanoamino acid metabolism: 2, 2
- Aminoacyl-tRNA biosynthesis: 2, 4
- Tryptophan metabolism: 2, 3
- Naphthalene degradation: 2, 2
- Fatty Acid Degradation: 2, 3
- Butanoate metabolism: 2, 2
- Inositol phosphate metabolism: 2, 1
- molybdenum cofactor biosynthesis: 2, 4
- D-Alanine metabolism: 2, 4
- Biotin metabolism: 2, 2
- Glutathione metabolism: 2, 1
- hypotaurine degradation: 2, 0
- archaetidylserine and archaetidylethanolamine biosynthesis: 2, 0
- Carotenoid biosynthesis: 2, 0
- pyoverdine I biosynthesis: 2, 0
- ribose phosphorylation: 1, 1
- Phenylpropanoid biosynthesis: 1, 2
- lactose degradation II: 1, 4
- Styrene degradation: 1, 2
- Biosynthesis of ansamycins: 1, 1
- superpathway of seleno-compound metabolism: 1, 2
- Glycosphingolipid biosynthesis - ganglio series: 1, 3
- Butirosin and neomycin biosynthesis: 1, 1
- S-methyl-5'-thioadenosine degradation III: 1, 1
- Limonene and pinene degradation: 1, 1
- Caprolactam degradation: 1, 1
- Biosynthesis of unsaturated fatty acids: 1, 1
- Ascorbate and aldarate metabolism: 1, 1
- cyanate degradation: 1, 2
- Steroid hormone biosynthesis: 1, 1
- Chlorocyclohexane and chlorobenzene degradation: 1, 1
- Fatty acid elongation: 1, 1
- Sulfur metabolism: 1, 1
- enterobacterial common antigen biosynthesis: 1, 1
- phenazine-1-carboxylate biosynthesis: 1, 1
- Synthesis and degradation of ketone bodies: 1, 1
- Retinol metabolism: 1, 1
- Histidine metabolism: 1, 1
- base-degraded thiamine salvage: 1, 1
- beta-Alanine metabolism: 1, 0
- indole-3-acetate degradation: 1, 0
- cellulose degradation I (cellulosome): 1, 0
- L-methionine biosynthesis IV (archaea): 1, 0
- fructoselysine and psicoselysine degradation: 1, 0
- poly(ribitol phosphate) wall teichoic acid biosynthesis I (B. subtilis): 1, 0
- superpathway of ergosterol biosynthesis I: 1, 0
- assimilatory sulfate reduction II: 1, 0
- L-proline biosynthesis II (from arginine): 1, 0
- superpathway of phospholipid biosynthesis I (bacteria): 1, 0
- hydrogen production I: 1, 0
- iron reduction and absorption: 1, 0

Biomass reaction Biomass Reaction: 0.4 Protein biosynthesis + 0.15 RNA transcription + 0.05 DNA replication + 0.05 Lipid + 0.2 Cell Wall polymer + 0.2 Cofactor Pool + 20 H2O + 20 ATP => Biomass + 20 ADP + 20 Phosphate